One subsystem of output (mishakula-group/BioEMMA_article), a genome-scale metabolic model of an organism or community that the file does not name: 3 reactions and 4 genes.

1. Chorismate hydroxymutase, EC 5.4.4.2
   Chorismate <=> Isochorismate  (cytosol)
   Genes: BJKHBEAE_01040 or BJKHBEAE_03187
   KEGG R01717; MetaNetX MNXR100784

2. Isochorismate pyruvate-hydrolase, EC 3.3.2.1
   H2O + Isochorismate => Pyruvate + 2,3-Dihydroxy-2,3-dihydrobenzoate  (cytosol)
   Genes: BJKHBEAE_03185
   KEGG R03037; MetaNetX MNXR100785

3. 2,3-dihydro-2,3-dihydroxybenzoate:NAD+ oxidoreductase, EC 1.3.1.28
   NAD + 2,3-Dihydroxy-2,3-dihydrobenzoate <=> H+ + NADH + 2,3-Dihydroxybenzoate  (cytosol)
   Genes: BJKHBEAE_03184
   KEGG R01505; MetaNetX MNXR97368

Genes: BJKHBEAE_03184, BJKHBEAE_01040, BJKHBEAE_03187, BJKHBEAE_03185

Subsystem: 2,3-dihydroxybenzoate biosynthesis